PlantCoreMetabolism v2.0.0 (sshameer/Sorghum): superpathwayofglyoxylatecycle
Organism: an organism or community that the file does not name
9 reactions.

1. FUMHYDR-RXN:Fumarate hydratase (FUMHYDR_RXN_c), EC 4.2.1.2
   H2O + Fumarate ⇌ L-Malate  (cytoplasm)

2. MALATE-DEH-RXN:Malate dehydrogenase (MALATE_DEH_RXN_c), EC 1.1.1.37
   L-Malate + NAD ⇌ OXALACETIC_ACID + H+ + NADH  (cytoplasm)

3. PEPCARBOXYKIN-RXN:Phosphoenolpyruvate carboxykinase (ATP) (PEPCARBOXYKIN_RXN_c), EC 4.1.1.49
   0.35 aATP + 0.15 H+ + OXALACETIC_ACID + 0.65 ATP → 0.5 ADP + 0.5 aADP + PHOSPHO-ENOL-PYRUVATE + CARBON-DIOXIDE  (cytoplasm)

4. SUCCINATE-DEHYDROGENASE-UBIQUINONE-RXN:Succinate dehydrogenase (ubiquinone) (SUCCINATE_DEHYDROGENASE_UBIQUINONE_RXN_mi), EC 1.3.5.1
   Succinate [mitochondrion] + UBIQUINONE [mitochondrion innermembrane interacting with cristal space] → UBIQUINOL [mitochondrion innermembrane interacting with cristal space] + Fumarate [mitochondrion]

5. FUMHYDR-RXN:Fumarate hydratase (FUMHYDR_RXN_m), EC 4.2.1.2
   H2O + Fumarate ⇌ L-Malate  (mitochondrion)

6. MALATE-DEH-RXN:Malate dehydrogenase (MALATE_DEH_RXN_m), EC 1.1.1.37
   L-Malate + NAD ⇌ H+ + NADH + OXALACETIC_ACID  (mitochondrion)

7. MALATE-DEH-RXN:Malate dehydrogenase (MALATE_DEH_RXN_p), EC 1.1.1.37
   NAD + L-Malate ⇌ NADH + H+ + OXALACETIC_ACID  (plastid)

8. MALATE-DEH-RXN:Malate dehydrogenase (MALATE_DEH_RXN_x), EC 1.1.1.37
   L-Malate + NAD ⇌ OXALACETIC_ACID + NADH + H+  (peroxisome)

9. SUCCINATE-DEHYDROGENASE-UBIQUINONE-RXN:Succinate dehydrogenase (ubiquinone) (SUCCINATE_DEHYDROGENASE_UBIQUINONE_RXN_mc), EC 1.3.5.1
   UBIQUINONE [mitochondrion innermembrane interacting with inter membrane space] + Succinate [mitochondrion] → Fumarate [mitochondrion] + UBIQUINOL [mitochondrion innermembrane interacting with inter membrane space]